AGORA2 Staphylococcus aureus subsp aureus CIG1835: NAD metabolism
Organism: Staphylococcus aureus subsp aureus CIG1835
10 reactions and 8 genes.

reaction | equation | compartment | EC | gene rule | PMID
NAD Kinase | ATP + NAD+ -> ADP + H+ + NADP+ | cytosol | 2.7.1.23 | DH60_RS09505 | -
NAD kinase (dTTP) | dTTP + NAD+ -> dTDP + H+ + NADP+ | cytosol | 2.7.1.23 | DH60_RS09505 | -
Purine-Nucleoside Phosphorylase | phosphate + N-Ribosylnicotinamide <-> H+ + Nicotinamide + alpha-D-Ribose 1-phosphate | cytosol | 2.4.2.-, 2.4.2.1 | DH60_RS0102845 or DH60_RS05930 | -
nicotinamidase | H2O + Nicotinamide -> Nicotinate + Ammonium | cytosol | 3.5.1.19 | DH60_RS15505 | -
NAPRTase | H+ + Nicotinate + 5-Phospho-alpha-D-ribose 1-diphosphate -> Nicotinate D-ribonucleotide + Diphosphate | cytosol | 2.4.2.11 | DH60_RS15480 | -
Nicotinate-Nucleotide Adenylyltransferase | ATP + H+ + Nicotinate D-ribonucleotide -> Deamino-NAD+ + Diphosphate | cytosol | 2.7.7.1, 2.7.7.18 | 931441.3.1914_4.peg | -
NAD synthase (nh3) | ATP + Deamino-NAD+ + Ammonium -> AMP + H+ + NAD+ + Diphosphate | cytosol | 6.3.1.5, 6.3.5.1 | 931441.3.2250.peg | -
Nicotinate-nucleotide dimethylbenzimidazole phosphoribosyltransferase | 5,6-Dimethylbenzimidazole + Nicotinate D-ribonucleotide -> N1-(5-Phospho-alpha-D-ribosyl)-5,6-dimethylbenzimidazole + H+ + Nicotinate | cytosol | 2.4.2.21 | - | -
nucleotide phosphatase | H+ + Nicotinate + alpha-D-Ribose 1-phosphate <-> Nicotinate D-ribonucleoside + phosphate | cytosol | 2.4.2.1 | DH60_RS0102845 or DH60_RS05930 | -
Nicotinate D-Ribonucleotide Phosphohydrolase | H2O + Nicotinate D-ribonucleotide -> Nicotinate D-ribonucleoside + phosphate | cytosol | 3.1.3.-, 3.1.3.5 | DH60_RS05505 | -